S-(6-hydroxy-4-methylhexan-4-yl)-L-cysteinylglycine degradation in an organism or community that the file does not name
Subsystem of BF (cumbof/muODE), a genome-scale metabolic model of an organism or community that the file does not name. It holds 7 reactions and 5 genes.

1. L-Cysteine hydrogen-sulfide-lyase (deaminating; pyruvate-forming) (rxn00566_c0), EC 4.4.1.13
   H2O + L-Cysteine -> Pyruvate + H+ + NH3 + H2S  (cytosol)
   Genes: CR626927_1_1265 or CR626927_1_2040 or CR626927_1_3286 or CR626927_1_3500 or CR626927_1_868

2. L-Cystine L-Cysteine-lyase (deaminating) (rxn01735_c0), EC 4.4.1.13
   H2O + L-Cystine <-> Pyruvate + NH3 + Thiocysteine  (cytosol)
   Genes: CR626927_1_1265 or CR626927_1_2040 or CR626927_1_3286 or CR626927_1_3500 or CR626927_1_868

3. Cystathionine L-homocysteine-lyase (deaminating) (rxn00950_c0), EC 4.4.1.13
   H2O + Cystathionine -> Pyruvate + NH3 + Homocysteine  (cytosol)
   Genes: CR626927_1_1265 or CR626927_1_2040 or CR626927_1_3286 or CR626927_1_868

4. Selenocystathionine L-homocysteine-lyase (deaminating) (rxn03379_c0), EC 4.4.1.13
   H2O + Selenocystathionine -> Pyruvate + NH3 + Selenohomocysteine  (cytosol)
   Genes: CR626927_1_1265 or CR626927_1_2040 or CR626927_1_3286 or CR626927_1_868

5. S-Alkyl-L-cysteine alkylthiol-lyase (deaminating) (rxn06282_c0), EC 4.4.1.13
   H+ + H2O + S-Alkyl-L-cysteine -> Pyruvate + NH3 + Alkyl thiol  (cytosol)
   Genes: CR626927_1_1265 or CR626927_1_2040 or CR626927_1_3286 or CR626927_1_868

6. RS-CH2-CH(NH3+)COO- thiol-lyase (deaminating) (rxn06404_c0), EC 4.4.1.13
   H+ + H2O + S-Aryl-L-cysteine -> Pyruvate + NH3 + RSH  (cytosol)
   Genes: CR626927_1_1265 or CR626927_1_2040 or CR626927_1_3286 or CR626927_1_868

7. L-cystathionine L-homocysteine-lyase (deaminating; pyruvate-forming) (rxn15166_c0), EC 4.4.1.13
   H2O + (2R)-2-azaniumyl-4-{[(2R)-2-azaniumyl-2-carboxylatoethyl]sulfanyl}butanoate -> Pyruvate + NH3 + Homocysteine  (cytosol)
   Genes: CR626927_1_1265 or CR626927_1_2040 or CR626927_1_3286 or CR626927_1_868

Genes: CR626927_1_1265, CR626927_1_2040, CR626927_1_3286, CR626927_1_3500, CR626927_1_868